Phosphatidylcholine Biosynthesis PC(18:2(9Z,12Z)/18:3(6Z,9Z,12Z)) (SMP0014456, PW015327)

Organism: Homo sapiens
Category: Metabolite Pathway / Metabolic

Summary:
Phosphatidylcholines (PC) are a class of phospholipids that incorporate a phosphocholine headgroup into a diacylglycerol backbone. They are the most abundant phospholipid in eukaryotic cell membranes and has both structural and signalling roles. In eukaryotes, there exist two phosphatidylcholine biosynthesis pathways: the Kennedy pathway and the methylation pathway. The Kennedy pathway begins with the direct phosphorylation of free choline into phosphocholine followed by conversion into CDP-choline and subsequently phosphatidylcholine. It is the major synthesis route in animals. The methylation pathway involves the 3 successive methylations of phosphatidylethanolamine to form phosphatidylcholine. The first reaction of the Kennedy pathway involves the cytosol-localized enzyme choline/ethanolamine kinase catalyzing the conversion of choline into phosphocholine. Second, choline-phosphate cytidylyltransferase, localized to the endoplasmic reticulum membrane, catalyzes the conversion of phosphocholine to CDP-choline. Last, choline/ethanolaminephosphotransferase catalyzes phosphatidylcholine biosynthesis from CDP-choline. It requires either magnesium or manganese ions as cofactors. A parallel Kennedy pathway forms phosphatidylethanolamine from ethanolamine - the only difference being a different enzyme, ethanolamine-phosphate cytidylyltransferase, catalyzing the second step. Phosphatidylethanolamine is also synthesized from phosphatidylserine in the mitochondrial membrane by phosphatidylserine decarboxylase. Phosphatidylethanolamine funnels into the methylation pathway in which phosphatidylethanolamine N-methyltransferase (PEMT) then catalyzes three sequential N-methylation steps to convert phosphatidylethanolamine to phosphatidylcholine. PEMT uses S-adenosyl-L-methionine as a methyl donor.

Proteins:
Phosphatidylethanolamine N-methyltransferase (PEMT, Q9UBM1); Phosphatidylserine decarboxylase proenzyme (PISD, Q9UG56); Ethanolamine-phosphate cytidylyltransferase (PCYT2, Q99447); Choline/ethanolaminephosphotransferase 1 (CEPT1, Q9Y6K0); Choline kinase alpha (CHKA, P35790); Choline-phosphate cytidylyltransferase A (PCYT1A, P49585)

Metabolites:
Adenosine diphosphate; Adenosine triphosphate; CDP-Choline; CDP-Ethanolamine; Carbon dioxide; Choline; Cytidine monophosphate; Cytidine triphosphate; DG(18:2(9Z,12Z)/18:3(6Z,9Z,12Z)/0:0); Ethanolamine; Hydrogen Ion; O-Phosphoethanolamine; PC(18:2(9Z,12Z)/18:3(6Z,9Z,12Z)); PE(18:2(9Z,12Z)/18:3(6Z,9Z,12Z)); PE-NMe(18:2(9Z,12Z)/18:3(6Z,9Z,12Z)); PE-NMe2(18:2(9Z,12Z)/18:3(6Z,9Z,12Z)); PS(18:2(9Z,12Z)/18:3(6Z,9Z,12Z)); Phosphorylcholine; Pyrophosphate; S-Adenosylhomocysteine; S-Adenosylmethionine

Reactions and transport:
1. Ethanolamine + Adenosine triphosphate => Adenosine diphosphate + Hydrogen Ion + O-Phosphoethanolamine; enzyme: Choline kinase alpha (CHKA); EC 2.7.1.82
2. Cytidine triphosphate + O-Phosphoethanolamine => CDP-Ethanolamine + Pyrophosphate; enzyme: Ethanolamine-phosphate cytidylyltransferase (PCYT2); EC 2.7.7.14
3. DG(18:2(9Z,12Z)/18:3(6Z,9Z,12Z)/0:0) + CDP-Ethanolamine => Cytidine monophosphate + PE(18:2(9Z,12Z)/18:3(6Z,9Z,12Z)); enzyme: Choline/ethanolaminephosphotransferase 1 (CEPT1)
4. PE(18:2(9Z,12Z)/18:3(6Z,9Z,12Z)) + S-Adenosylmethionine => S-Adenosylhomocysteine + PE-NMe(18:2(9Z,12Z)/18:3(6Z,9Z,12Z)); enzyme: Phosphatidylethanolamine N-methyltransferase (PEMT)
5. PE-NMe(18:2(9Z,12Z)/18:3(6Z,9Z,12Z)) + S-Adenosylmethionine => S-Adenosylhomocysteine + PE-NMe2(18:2(9Z,12Z)/18:3(6Z,9Z,12Z)); enzyme: Phosphatidylethanolamine N-methyltransferase (PEMT); EC 2.1.1.71
6. PE-NMe2(18:2(9Z,12Z)/18:3(6Z,9Z,12Z)) + S-Adenosylmethionine => S-Adenosylhomocysteine + PC(18:2(9Z,12Z)/18:3(6Z,9Z,12Z)); enzyme: Phosphatidylethanolamine N-methyltransferase (PEMT); EC 2.1.1.71
7. Choline + Adenosine triphosphate => Adenosine diphosphate + Phosphorylcholine; enzyme: Choline kinase alpha (CHKA)
8. Cytidine triphosphate + Phosphorylcholine => CDP-Choline + Pyrophosphate; enzyme: Choline-phosphate cytidylyltransferase A (PCYT1A); EC 2.7.7.15
9. DG(18:2(9Z,12Z)/18:3(6Z,9Z,12Z)/0:0) + CDP-Choline => Cytidine monophosphate + Hydrogen Ion + PC(18:2(9Z,12Z)/18:3(6Z,9Z,12Z)); enzyme: Choline/ethanolaminephosphotransferase 1 (CEPT1)
10. PS(18:2(9Z,12Z)/18:3(6Z,9Z,12Z)) => Carbon dioxide + PE(18:2(9Z,12Z)/18:3(6Z,9Z,12Z)); enzyme: Phosphatidylserine decarboxylase proenzyme (PISD)

References:
PMID 19915674, PMID 22791820, PMID 10893425, PMID 24387990, PMID 24387991, PMID 7918629, PMID 9083101, PMID 14702039